One subsystem of SRR9206313.asm1 (Gibbons-Lab/2021_microbiome_course_data), a genome-scale metabolic model of an organism or community that the file does not name: 6 reactions and 6 genes.
The model file names no subsystems; reactions are grouped by the subsystem or pathway that their identifiers have in BiGG, VMH, KEGG or MetaCyc, so a group may be only a fragment of its pathway.

1. Acyl-CoA dehydrogenase (butanoyl-CoA), EC 1.3.1.44, 1.3.1.9, 1.3.99.2
   Crotonoyl-CoA + H+ + NADH -> Butanoyl-CoA + NAD+  (cytosol)
   Genes: k141_27_56

2. Acyl-CoA dehydrogenase (hexanoyl-CoA), EC 1.3.1.44
   H+ + Trans-Hex-2-enoyl-CoA + NADH <-> Hexanoyl-CoA (n-C6:0CoA) + NAD+  (cytosol)
   Genes: k141_27_56

3. Acyl-CoA dehydrogenase (octanoyl-CoA), EC 1.3.99.3
   NAD+ + Octanoyl-CoA (n-C8:0CoA) <-> H+ + NADH + Trans-Oct-2-enoyl-CoA  (cytosol)
   Genes: k141_27_56

4. Fatty acid  CoA ligase  tetradecanoate
   ATP + CoA + Tetradecanoate (n-C14:0) -> AMP + Diphosphate + Tetradecanoyl-CoA (n-C14:0CoA)  (cytosol)
   Genes: k141_104_23 or k141_104_53 or k141_72_47 or k141_94_148

5. Acyl-CoA dehydrogenase (tetradecanoyl-CoA), EC 1.3.99.3
   NAD+ + Tetradecanoyl-CoA (n-C14:0CoA) <-> H+ + NADH + Trans-Tetradec-2-enoyl-CoA  (cytosol)
   Genes: k141_27_56

6. HBCH
   (S)-3-Hydroxybutanoyl-CoA + 4 H+ -> Crotonyl-CoA + H2O  (cytosol)
   Genes: k141_114_22

Subsystem: Fatty Acid Degradation